Path2Models BMID000000140262: Toluene degradation
Organism: Corynebacterium pseudotuberculosis 3/99-5
1 reaction and 1 gene.
The model assigns no subsystems; reactions are grouped by the KEGG pathway of their KEGG reaction, so a group may be only a fragment of its pathway. Arrows are two-way because the pipeline did not curate directions.

reaction | equation | compartment | EC | gene rule | PMID
R05599 | H2O + (E)-2-benzylidenesuccinyl-CoA(5-) <-> 2-carboxymethyl-3-hydroxyphenylpropionyl-CoA | intracellular | 4.2.1.- | MetaCyc_GJTM_641_MONOMER | -